# Cardiolipin Biosynthesis CL(10:0/11:0/21:0/23:0) (SMP0176119)

Organism: Homo sapiens
Category: Metabolite Pathway / Metabolic

## Description
Cardiolipin (CL) is an important component of the inner mitochondrial membrane where it constitutes about 20% of the total lipid composition. It is essential for the optimal function of numerous enzymes that are involved in mitochondrial energy metabolism (Wikipedia). Cardiolipin biosynthesis occurs mainly in the mitochondria, but there also exists an alternative synthesis route for CDP-diacylglycerol that takes place in the endoplasmic reticulum. This second route may supplement this pathway. All membrane-localized enzymes are coloured dark green in the image. First, dihydroxyacetone phosphate (or glycerone phosphate) from glycolysis is used by the cytosolic enzyme glycerol-3-phosphate dehydrogenase [NAD(+)] to synthesize sn-glycerol 3-phosphate. Second, the mitochondrial outer membrane enzyme glycerol-3-phosphate acyltransferase esterifies an acyl-group to the sn-1 position of sn-glycerol 3-phosphate to form 1-acyl-sn-glycerol 3-phosphate (lysophosphatidic acid or LPA). Third, the enzyme 1-acyl-sn-glycerol-3-phosphate acyltransferase converts LPA into phosphatidic acid (PA or 1,2-diacyl-sn-glycerol 3-phosphate) by esterifying an acyl-group to the sn-2 position of the glycerol backbone. PA is then transferred to the inner mitochondrial membrane to continue cardiolipin synthesis. Fourth, magnesium-dependent phosphatidate cytidylyltransferase catalyzes the conversion of PA into CDP-diacylglycerol. Fifth, CDP-diacylglycerol--glycerol-3-phosphate 3-phosphatidyltransferase synthesizes phosphatidylglycerophosphate (PGP). Sixth, phosphatidylglycerophosphatase and protein-tyrosine phosphatase dephosphorylates PGP to form phosphatidylglycerol (PG). Last, cardiolipin synthase catalyzes the synthesis of cardiolipin by transferring a phosphatidyl group from a second CDP-diacylglycerol to PG. It requires a divalent metal cation cofactor.

## References
PMID 16678169, PMID 21173190, PMID 22409430, PMID 16460752, PMID 24549054, PMID 7772607, PMID 14702039, PMID 17974005